Organism: Homo sapiens
Category: Metabolite Pathway / Metabolic

## Reactions
1. NADH + Dihydroxyacetone phosphate + Hydrogen Ion => NAD + Glycerol 3-phosphate; enzyme: Glycerol-3-phosphate dehydrogenase [NAD(+)], cytoplasmic (GPD1)
2. Pentadecanoyl-CoA + Glycerol 3-phosphate => Coenzyme A + LPA(15:0/0:0); enzyme: Glycerol-3-phosphate acyltransferase 1, mitochondrial (GPAM)
3. LPA(15:0/0:0) + Tetradecanoyl-CoA => Coenzyme A + PA(15:0/14:0); enzyme: 1-acyl-sn-glycerol-3-phosphate acyltransferase alpha (AGPAT1)
4. Water + PA(15:0/14:0) => DG(15:0/14:0/0:0) + Phosphate; enzyme: Phosphatidate phosphatase LPIN1 (LPIN1)
5. Arachidonyl-CoA + DG(15:0/14:0/0:0) => Coenzyme A + TG(15:0/14:0/20:4(5Z,8Z,11Z,14Z)); enzyme: Diacylglycerol O-acyltransferase 1 (DGAT1)

## Linked pathways
Glycolysis via Dihydroxyacetone phosphate

## Proteins
Glycerol-3-phosphate acyltransferase 1, mitochondrial (GPAM, Q9HCL2); Glycerol-3-phosphate dehydrogenase [NAD(+)], cytoplasmic (GPD1, P21695); 1-acyl-sn-glycerol-3-phosphate acyltransferase alpha (AGPAT1, Q99943); Diacylglycerol O-acyltransferase 1 (DGAT1, O75907); Phosphatidate phosphatase LPIN1 (LPIN1, Q14693)

## Metabolites
Arachidonyl-CoA; Coenzyme A; DG(15:0/14:0/0:0); Dihydroxyacetone phosphate; Glycerol 3-phosphate; Hydrogen Ion; LPA(15:0/0:0); NAD; NADH; PA(15:0/14:0); Pentadecanoyl-CoA; Phosphate; TG(15:0/14:0/20:4(5Z,8Z,11Z,14Z)); Tetradecanoyl-CoA; Water

## Description
A triglyceride (TG, triacylglycerol, TAG, or triacylglyceride) is an ester derived from glycerol and three fatty acids. Triglycerides are the main constituents of body fat in humans and other animals, as well as vegetable fat. They are also present in the blood to enable the bidirectional transference of adipose fat and blood glucose from the liver, and are a major component of human skin oils. (Wikipedia) De novo biosynthesis of triglycerides is also known as the phosphatidic acid pathway, and it is mainly associated with the liver and adipose tissue. All membrane-localized enzymes are coloured dark green in the image. First, dihydroxyacetone phosphate (or glycerone phosphate) from glycolysis is used by the cytosolic enzyme glycerol-3-phosphate dehydrogenase [NAD(+)] to synthesize sn-glycerol 3-phosphate. Second, the mitochondrial outer membrane enzyme glycerol-3-phosphate acyltransferase esterifies an acyl-group to the sn-1 position of sn-glycerol 3-phosphate to form 1-acyl-sn-glycerol 3-phosphate (lysophosphatidic acid or LPA). The next three steps are localized to the endoplasmic reticulum membrane. The enzyme 1-acyl-sn-glycerol-3-phosphate acyltransferase converts LPA into phosphatidic acid (1,2-diacyl-sn-glycerol 3-phosphate) by esterifying an acyl-group to the sn-2 position of the glycerol backbone. Next, magnesium-dependent phosphatidate phosphatase catalyzes the conversion of phosphatidic acid into diacylglycerol. Last, the enzyme diacylglycerol O-acyltransferase synthesizes triacylglycerol from diacylglycerol and a fatty acyl-CoA.

## References
PMID 18238778, PMID 21873652, PMID 16214399, PMID 8944226, PMID 24549054, PMID 7772607, PMID 14702039, PMID 17974005

Pathway: De Novo Triacylglycerol Biosynthesis TG(15:0/14:0/20:4(5Z,8Z,11Z,14Z)) (SMP0016939, PW017814)